Bacillota_E_sp_3 (MetabioinfomicsLab/Sanguineti_2025_code): sulfolactate degradation III
Organism: an organism or community that the file does not name
7 reactions and 1 gene.

1. L-Aspartate:2-oxoglutarate aminotransferase (rxn00260_c0), EC 2.6.1.1
   2-Oxoglutarate + L-Aspartate ⇌ Oxaloacetate + L-Glutamate  (cytosol)
   Genes: mca_mca_bin_173119_contig_78321_2739_1567
   KEGG R00355; MetaNetX MNXR96079

2. L-Phenylalanine:2-oxoglutarate aminotransferase (rxn00493_c0), EC 2.6.1.1
   2-Oxoglutarate + L-Phenylalanine ⇌ L-Glutamate + Phenylpyruvate  (cytosol)
   Genes: mca_mca_bin_173119_contig_78321_2739_1567
   MetaNetX MNXR102631

3. L-Tyrosine:2-oxoglutarate aminotransferase (rxn00527_c0), EC 2.6.1.1
   2-Oxoglutarate + L-Tyrosine ⇌ L-Glutamate + p-hydroxyphenylpyruvate  (cytosol)
   Genes: mca_mca_bin_173119_contig_78321_2739_1567
   KEGG R00734; MetaNetX MNXR105000

4. L-Cysteine:2-oxoglutarate aminotransferase (rxn00647_c0), EC 2.6.1.1
   2-Oxoglutarate + L-Cysteine ⇌ L-Glutamate + Mercaptopyruvate  (cytosol)
   Genes: mca_mca_bin_173119_contig_78321_2739_1567
   KEGG R00895, R00896; MetaNetX MNXR96990

5. L-Cysteate:2-oxoglutarate aminotransferase (rxn01757_c0), EC 2.6.1.1
   2-Oxoglutarate + L-Cysteate ⇌ L-Glutamate + 3-Sulfopyruvate  (cytosol)
   Genes: mca_mca_bin_173119_contig_78321_2739_1567
   KEGG R02433; MetaNetX MNXR95161

6. 3-Sulfino-L-alanine:2-oxoglutarate aminotransferase (rxn01906_c0), EC 2.6.1.1
   2-Oxoglutarate + 3-Sulfinoalanine ⇌ L-Glutamate + 3-Sulfinopyruvate  (cytosol)
   Genes: mca_mca_bin_173119_contig_78321_2739_1567
   KEGG R02619; MetaNetX MNXR107620

7. L-erythro-4-Hydroxyglutamate:2-oxoglutarate aminotransferase (rxn15507_c0), EC 2.6.1.1
   2-Oxoglutarate + (2S,4R)-2-amino-4-hydroxypentanedioate ⇌ L-Glutamate + (2R)-2-hydroxy-4-oxopentanedioate  (cytosol)
   Genes: mca_mca_bin_173119_contig_78321_2739_1567